One subsystem of AGORA2 Shigella flexneri 2747 71, a genome-scale metabolic model of Shigella flexneri 2747 71, version 2.01: 13 reactions and 12 genes.

reaction | equation | compartment | EC | gene rule | PMID
N-Acetylneuraminate lyase | N-acetylneuraminate => N-acetyl-D-mannosamine + Pyruvate | cytosol | 4.1.3.3 | SF274771_3854 | -
N-Acetyl-D-Mannosamine Kinase | N-acetyl-D-mannosamine + ATP => N-acetyl-D-mannosamine 6-phosphate(2-) + ADP + H+ | cytosol | 2.7.1.60 | SF274771_3851 | -
N-acetylmannosamine 6-phosphate epimerase | N-acetyl-D-mannosamine 6-phosphate(2-) <=> N-acetyl-D-glucosamine 6-phosphate(2-) | cytosol | 5.1.3.9 | SF274771_3852 | -
N-Acetylglucosamine-6-Phosphate Deacetylase | N-acetyl-D-glucosamine 6-phosphate(2-) + H2O => Acetate + D-Glucosamine 6-phosphate | cytosol | 3.5.1.25 | SF274771_0754 | -
Glucosamine-6-Phosphate Deaminase | D-Glucosamine 6-phosphate + H2O => D-Fructose 6-phosphate + Ammonium | cytosol | 3.5.99.6 | SF274771_0753 | -
Glutamine-Fructose-6-Phosphate Transaminase | D-Fructose 6-phosphate + L-glutamine => D-Glucosamine 6-phosphate + L-glutamate | cytosol | 2.6.1.16 | 766157.3.4287.peg | -
UDP-N-acetyl-D-glucosamine 2-epimerase (Hydrolysis) | H2O + UDP-N-acetyl-alpha-D-glucosamine(2-) <=> N-acetyl-D-mannosamine + H+ + UDP | cytosol | 3.2.1.183, 5.1.3.14, 5.1.3.7 | SF274771_4374 | -
UDP-N-Acetylglucosamine Diphosphorylase | N-Acetyl-D-glucosamine 1-phosphate + H+ + UTP => Diphosphate + UDP-N-acetyl-alpha-D-glucosamine(2-) | cytosol | 2.7.7.23 | 766157.3.4286_5_4.peg | -
UDP-N-acetylglucosamine 2-epimerase | UDP-N-acetyl-alpha-D-glucosamine(2-) <=> UDP-N-acetyl-D-mannosamine | cytosol | 5.1.3.14 | SF274771_4374 | -
UDP-N-acetyl-D-mannosamine oxidoreductase | H2O + 2 NAD+ + UDP-N-acetyl-D-mannosamine => 3 H+ + 2 NADH + UDP-N-acetyl-D-mannosaminouronate | cytosol | 1.1.1.336 | SF274771_4373 | -
UDP-N-Acetylglucosamine 4-Epimerase | UDP-N-acetyl-alpha-D-glucosamine(2-) <=> UDP-N-acetyl-D-galactosamine(2-) | cytosol | 5.1.3.7 | SF274771_0666 or SF274771_0666 | -
UDP-N-acetylglucosamine acyltransferase | (R)-3-Hydroxytetradecanoyl-[acyl-carrier protein] + UDP-N-acetyl-alpha-D-glucosamine(2-) <=> acyl carrier protein + UDP-3-O-(3-hydroxytetradecanoyl)-N-acetylglucosamine | cytosol | 2.3.1.129 | SF274771_0175 | -
UDP-N-acetylglucosamine 1-carboxyvinyltransferase (EC 2.5.1.7) | Phosphoenolpyruvate + UDP-N-acetyl-alpha-D-glucosamine(2-) <=> phosphate + UDP-N-acetyl-3-O-(1-carboxyvinyl)-D-glucosamine | cytosol | 2.5.1.7 | SF274771_3816 | -

Genes: SF274771_3854, SF274771_0754, SF274771_3852, SF274771_3851, SF274771_0753, 766157.3.4287.peg, SF274771_4373, SF274771_4374, SF274771_0666, SF274771_0175, SF274771_3816, 766157.3.4286_5_4.peg

Subsystem: Aminosugar metabolism